One subsystem of NT5045 (franciscozorrilla/melanie_screen_GEMs), a genome-scale metabolic model of an organism or community that the file does not name: 3 reactions.
The model file names no subsystems; reactions are grouped by the subsystem or pathway that their identifiers have in BiGG, VMH, KEGG or MetaCyc, so a group may be only a fragment of its pathway.

- 1,4-alpha-D-glucan [extracellular space] -> 1,4-alpha-D-glucan [periplasm]. 1,4-alpha-D-glucan transport via diffusion (extracellular to periplasm) irreversible (EC 2.4.1.161), no gene assigned.
- Fe(III)dicitrate [extracellular space] + H+ [periplasm] -> H+ [cytosol] + Fe(III)dicitrate [periplasm]. Ferric-dicitrate transport via ton system (extracellular), no gene assigned.
- Protoheme [periplasm] -> Protoheme [extracellular space]. Protoheme transport irreversible out via diffusion (periplasm to extracellular), no gene assigned.

Subsystem: Transport, Outer Membrane